KBase model GCF_000215705.1: Lysine degradation
Organism: Ramlibacter tataouinensis TTB310
3 reactions and 6 genes.
The model file names no subsystems; reactions are grouped by the subsystem or pathway that their identifiers have in BiGG, VMH, KEGG or MetaCyc, so a group may be only a fragment of its pathway.

1. L-lysine carboxy-lyase (cadaverine-forming), EC 4.1.1.18
   L-Lysine + H+ => CO2 + Cadaverine  (cytosol)
   Genes: RTA_RS10010

2. 6-Amino-2-oxohexanoate cyclation
   2-Oxo-6-aminocaproate => H2O + H+ + delta1-Piperideine-2-carboxylate  (cytosol)

3. Butanoyl-CoA:(acceptor) 2,3-oxidoreductase, EC 1.3.1.44, 1.3.8.1
   NADH + H+ + Crotonyl-CoA => NAD + Butyryl-CoA  (cytosol)
   Genes: (RTA_RS07240 and RTA_RS16230) or (RTA_RS09310 and RTA_RS03390 and RTA_RS02920)